166486.0 (lanl/friendlyNets): Nicotinate and nicotinamide metabolism
Organism: Roseburia intestinalis
16 reactions and 14 genes.
The model file names no subsystems; reactions are grouped by the subsystem or pathway that their identifiers have in BiGG, VMH, KEGG or MetaCyc, so a group may be only a fragment of its pathway.

1. NAD+ phosphohydrolase (rxn00076_c0), EC 3.6.1.22, 3.6.1.9
   H2O + NAD => AMP + 2 H+ + Nicotinamide ribonucleotide  (cytosol)
   Genes: UQT29459.1

2. Nicotinamide ribonucleotide phosphohydrolase (rxn01670_c0), EC 3.1.3.5
   Nicotinamide ribonucleotide + H2O => N-Ribosylnicotinamide + Phosphate  (cytosol)
   Genes: UQT30509.1 or UQT30518.1

3. N-Ribosylnicotinamide:orthophosphate ribosyltransferase (rxn01646_c0), EC 2.4.2.1
   Phosphate + N-Ribosylnicotinamide <=> Nicotinamide + H+ + Ribose 1-phosphate  (cytosol)
   Genes: UQT32067.1

4. Nicotinate D-ribonucleoside:orthophosphate ribosyltransferase (rxn01647_c0), EC 2.4.2.1
   Phosphate + Nicotinate D-ribonucleoside <=> H+ + Niacin + Ribose 1-phosphate  (cytosol)
   Genes: UQT32067.1

5. nicotinic acid mononucleotide pyrophosphorylase (rxn08981_c0), EC 2.4.2.11, 6.3.4.21
   Niacin + H2O + ATP + PRPP => ADP + Phosphate + PPi + H+ + Nicotinate ribonucleotide  (cytosol)
   Genes: UQT31965.1 or UQT29289.1

6. Nicotinate D-ribonucleotide phosphohydrolase (rxn02400_c0), EC 3.1.3.5
   Nicotinate ribonucleotide + H2O => Nicotinate D-ribonucleoside + Phosphate  (cytosol)
   Genes: UQT30509.1 or UQT30518.1 or UQT29015.1

7. Nicotinamide-D-ribonucleotide amidohydrolase (rxn01669_c0), EC 3.5.1.42
   H2O + Nicotinamide ribonucleotide <=> NH3 + Nicotinate ribonucleotide  (cytosol)
   Genes: UQT32355.1

8. ATP:nicotinamide-nucleotide adenylyltransferase (rxn02155_c0), EC 2.7.7.1, 2.7.7.18
   ATP + Nicotinate ribonucleotide <=> Deamido-NAD + PPi  (cytosol)
   Genes: UQT32383.1

9. deamido-NAD+:ammonia ligase (AMP-forming) (rxn00138_c0), EC 6.3.1.5, 6.3.5.1
   ATP + NH3 + Deamido-NAD => NAD + PPi + AMP + 2 H+  (cytosol)
   Genes: UQT31560.1

10. Nicotinate D-ribonucleotide:diphosphate phosphoribosyltransferase (rxn01265_c0), EC 2.4.2.11
   PPi + Nicotinate ribonucleotide <=> PRPP + Niacin  (cytosol)
   Genes: UQT31965.1 or UQT29289.1

11. Nicotinate-nucleotide:pyrophosphate phosphoribosyltransferase (carboxylating) (rxn02402_c0), EC 2.4.2.19
   H+ + PRPP + Quinolinate => CO2 + PPi + Nicotinate ribonucleotide  (cytosol)
   Genes: UQT32499.1

12. ATP:nicotinamide-nucleotide adenylyltransferase (rxn00105_c0), EC 2.7.7.1, 2.7.7.18
   ATP + Nicotinamide ribonucleotide => NAD + PPi  (cytosol)
   Genes: UQT32383.1

13. ATP:NAD+ 2'-phosphotransferase (rxn00077_c0), EC 2.7.1.23
   ATP + NAD => NADP + ADP + H+  (cytosol)
   Genes: UQT32207.1

14. L-aspartate:oxygen oxidoreductase (rxn00338_c0), EC 1.4.3.16
   O2 + L-Aspartate => H2O2 + H+ + Iminoaspartate  (cytosol)
   Genes: UQT32348.1

15. glycerone phosphate:iminosuccinate alkyltransferase (cyclizing) (rxn02988_c0), EC 2.5.1.72
   Glycerone-phosphate + Iminoaspartate => Quinolinate + 2 H2O + Phosphate  (cytosol)
   Genes: UQT32347.1

16. L-aspartate:NAD+ oxidoreductase (deaminating) (rxn05119_c0), EC 1.4.1.21
   NAD + L-Aspartate => NADH + 2 H+ + Iminoaspartate  (cytosol)